# Valine, leucine and isoleucine degradation - Sporosarcina sp. PTS2304
KEGG pathway spos00280
Organism: Sporosarcina sp. PTS2304 (Prokaryotes > Bacteria > Bacilli > Sporosarcina)
The steps and any description are KEGG's general ones. This genome's genes are matched to them by orthology.
Only part of this genome's gene assignments is listed here.
Class: Metabolism > Amino acid metabolism

Propanoyl-CoA metabolism, propanoyl-CoA => succinyl-CoA (module M00741, partly present):
1) Propanoyl-CoA => (S)-Methylmalonyl-CoA. ATP + Propanoyl-CoA + HCO3- <=> ADP + Orthophosphate + (S)-Methylmalonyl-CoA (R01859, EC 6.4.1.3). Catalysed by propionyl-CoA carboxylase beta subunit: DV702_04685.
2) (S)-Methylmalonyl-CoA <=> (R)-Methylmalonyl-CoA. (R)-Methylmalonyl-CoA <=> (S)-Methylmalonyl-CoA (R02765, EC 5.1.99.1). Catalysed by methylmalonyl-CoA/ethylmalonyl-CoA epimerase: mce (DV702_04680).
3) (R)-Methylmalonyl-CoA <=> Succinyl-CoA (R00833, EC 5.4.99.2). Catalysed by methylmalonyl-CoA mutase: DV702_04660.

Further reactions:
  L-Leucine <=> 4-Methyl-2-oxopentanoate. L-Leucine + 2-Oxoglutarate <=> 4-Methyl-2-oxopentanoate + L-Glutamate (R01090, EC 2.6.1.42). Catalysed by branched-chain amino acid aminotransferase: DV702_03155, DV702_03795.
  4-Methyl-2-oxopentanoate + Thiamin diphosphate => 3-Methyl-1-hydroxybutyl-ThPP. 4-Methyl-2-oxopentanoate + Thiamin diphosphate <=> 3-Methyl-1-hydroxybutyl-ThPP + CO2 (R07601, EC 1.2.4.4). Catalysed by 2-oxoisovalerate dehydrogenase E1 component subunit beta: DV702_04635.
  3-Methyl-1-hydroxybutyl-ThPP + Enzyme N6-(lipoyl)lysine <=> [Dihydrolipoyllysine-residue (2-methylpropanoyl)transferase] S-(3-methylbutanoyl)dihydrolipoyllysine + Thiamin diphosphate (R07602, EC 1.2.4.4). Catalysed by 2-oxoisovalerate dehydrogenase E1 component subunit beta: DV702_04635.
  [Dihydrolipoyllysine-residue (2-methylpropanoyl)transferase] S-(3-methylbutanoyl)dihydrolipoyllysine => 3-Methylbutanoyl-CoA + Enzyme N6-(dihydrolipoyl)lysine. 3-Methylbutanoyl-CoA + Enzyme N6-(dihydrolipoyl)lysine <=> CoA + [Dihydrolipoyllysine-residue (2-methylpropanoyl)transferase] S-(3-methylbutanoyl)dihydrolipoyllysine (R04097, EC 2.3.1.168). Catalysed by 2-oxoisovalerate dehydrogenase E2 component (dihydrolipoyl transacylase): DV702_04640.
  Enzyme N6-(dihydrolipoyl)lysine => Enzyme N6-(lipoyl)lysine. Enzyme N6-(dihydrolipoyl)lysine + NAD+ <=> Enzyme N6-(lipoyl)lysine + NADH + H+ (R07618, EC 1.8.1.4). Catalysed by dihydrolipoyl dehydrogenase: lpdA (DV702_01900), lpdA (DV702_04625).
  3-Methyl-2-oxobutanoic acid + Thiamin diphosphate => 2-Methyl-1-hydroxypropyl-ThPP. 3-Methyl-2-oxobutanoic acid + Thiamin diphosphate <=> 2-Methyl-1-hydroxypropyl-ThPP + CO2 (R07599, EC 1.2.4.4). Catalysed by 2-oxoisovalerate dehydrogenase E1 component subunit beta: DV702_04635.
  2-Methyl-1-hydroxypropyl-ThPP + Enzyme N6-(lipoyl)lysine <=> [Dihydrolipoyllysine-residue (2-methylpropanoyl)transferase] S-(2-methylpropanoyl)dihydrolipoyllysine + Thiamin diphosphate (R07600, EC 1.2.4.4). Catalysed by 2-oxoisovalerate dehydrogenase E1 component subunit beta: DV702_04635.
  (S)-3-Methyl-2-oxopentanoic acid + Thiamin diphosphate => 2-Methyl-1-hydroxybutyl-ThPP. (S)-3-Methyl-2-oxopentanoic acid + Thiamin diphosphate <=> 2-Methyl-1-hydroxybutyl-ThPP + CO2 (R07603, EC 1.2.4.4). Catalysed by 2-oxoisovalerate dehydrogenase E1 component subunit beta: DV702_04635.
  Enzyme N6-(lipoyl)lysine + 2-Methyl-1-hydroxybutyl-ThPP => [Dihydrolipoyllysine-residue (2-methylpropanoyl)transferase] S-(2-methylbutanoyl)dihydrolipoyllysine + Thiamin diphosphate. 2-Methyl-1-hydroxybutyl-ThPP + Enzyme N6-(lipoyl)lysine <=> [Dihydrolipoyllysine-residue (2-methylpropanoyl)transferase] S-(2-methylbutanoyl)dihydrolipoyllysine + Thiamin diphosphate (R07604, EC 1.2.4.4). Catalysed by 2-oxoisovalerate dehydrogenase E1 component subunit beta: DV702_04635.
  [Dihydrolipoyllysine-residue (2-methylpropanoyl)transferase] S-(2-methylbutanoyl)dihydrolipoyllysine => (S)-2-Methylbutanoyl-CoA + Enzyme N6-(dihydrolipoyl)lysine. (S)-2-Methylbutanoyl-CoA + Enzyme N6-(dihydrolipoyl)lysine <=> CoA + [Dihydrolipoyllysine-residue (2-methylpropanoyl)transferase] S-(2-methylbutanoyl)dihydrolipoyllysine (R03174, EC 2.3.1.168). Catalysed by 2-oxoisovalerate dehydrogenase E2 component (dihydrolipoyl transacylase): DV702_04640.
  Acetyl-CoA <=> Acetoacetyl-CoA. 2 Acetyl-CoA <=> CoA + Acetoacetyl-CoA (R00238, EC 2.3.1.9). Catalysed by acetyl-CoA C-acetyltransferase: DV702_07125, DV702_16090.
  [Dihydrolipoyllysine-residue (2-methylpropanoyl)transferase] S-(2-methylpropanoyl)dihydrolipoyllysine => 2-Methylpropanoyl-CoA + Enzyme N6-(dihydrolipoyl)lysine. 2-Methylpropanoyl-CoA + Enzyme N6-(dihydrolipoyl)lysine <=> CoA + [Dihydrolipoyllysine-residue (2-methylpropanoyl)transferase] S-(2-methylpropanoyl)dihydrolipoyllysine (R02662, EC 2.3.1.168). Catalysed by 2-oxoisovalerate dehydrogenase E2 component (dihydrolipoyl transacylase): DV702_04640.
  (S)-Methylmalonate semialdehyde => Methylmalonate. (S)-Methylmalonate semialdehyde + NAD+ + H2O <=> Methylmalonate + NADH + H+ (R03869, EC 1.2.1.3). Catalysed by aldehyde dehydrogenase (NAD+): DV702_01725, DV702_05140, DV702_05145.
  Acetoacetate <=> Acetoacetyl-CoA. Succinyl-CoA + Acetoacetate <=> Succinate + Acetoacetyl-CoA (R00410, EC 2.8.3.5). Catalysed by 3-oxoacid CoA-transferase subunit A: DV702_13220.
  L-Valine <=> 3-Methyl-2-oxobutanoic acid. L-Valine + 2-Oxoglutarate <=> 3-Methyl-2-oxobutanoic acid + L-Glutamate (R01214, EC 2.6.1.42). Catalysed by branched-chain amino acid aminotransferase: DV702_03155, DV702_03795.
  L-Isoleucine <=> (S)-3-Methyl-2-oxopentanoic acid. L-Isoleucine + 2-Oxoglutarate <=> (S)-3-Methyl-2-oxopentanoic acid + L-Glutamate (R02199, EC 2.6.1.42). Catalysed by branched-chain amino acid aminotransferase: DV702_03155, DV702_03795.
